N-glycan metabolism in Homo sapiens
Subsystem of blankName (saracardoso/Metabolic_Models), a genome-scale metabolic model of Homo sapiens. It holds 84 reactions and 69 genes.

reaction | equation | compartment | EC | gene rule | PMID
MAR07274 | dolichyl-phosphate-D-mannose + G00006 => dolichyl-phosphate + G10595 + H+ | endoplasmic reticulum | 2.4.1.258 | ALG3 | -
MAR07261 | dolichyl-phosphate + H2O => dolichol + Pi | endoplasmic reticulum | 2.4.1.256 | ALG10 | - Closed in the default model.
Dolichol Diffusion, Human (Uterus) | dolichol [endoplasmic reticulum] => dolichol [cytosol] | several | 3.6.1.43 | - | - Closed in the default model.
MAR07263 | CTP + dolichol => CDP + dolichyl-phosphate + H+ | cytosol | 2.7.1.108 | DOLK | - Closed in the default model.
MAR07264 | dolichyl-phosphate + UDP-N-acetylglucosamine => N-acetyl-D-glucosaminyldiphosphodolichol + UMP | cytosol | 2.7.8.15 | DPAGT1 | -
MAR07265 | N-acetyl-D-glucosaminyldiphosphodolichol + UDP-N-acetylglucosamine => H+ + N,N-chitobiosyldiphosphodolichol + UDP | cytosol | 2.4.1.141 | ALG13 or ALG14 | -
MAR07266 | GDP-mannose + N,N-chitobiosyldiphosphodolichol => beta-D-mannosyldiacetylchitobiosyldiphosphodolichol + GDP + H+ | cytosol | 2.4.1.142 | ALG1 | -
MAR07267 | beta-D-mannosyldiacetylchitobiosyldiphosphodolichol + GDP-mannose => alpha-D-mannosyl-beta-D-mannosyl-diacetylchitobiosyldiphosphodolichol + GDP + H+ | cytosol | 2.4.1.132 | ALG2 | -
MAR07268 | alpha-D-mannosyl-beta-D-mannosyl-diacetylchitobiosyldiphosphodolichol + GDP-mannose => G00005 + GDP + H+ | cytosol | 2.4.1.257 | ALG2 | -
MAR07269 | G00005 + GDP-mannose => G10526 + GDP + H+ | cytosol | 2.4.1.131 | ALG11 | -
MAR07270 | G10526 + GDP-mannose => G00006 + GDP + H+ | cytosol | 2.4.1.131 | ALG11 | -
MAR07271 | dolichyl-phosphate + GDP-mannose => dolichyl-phosphate-D-mannose + GDP | cytosol | 2.4.1.83 | (DPM1 and DPM2 and DPM3) or ALG12 | -
UDPglucose:Dolichyl-Phosphate Beta-D-Glucosyltransferase (Liver) | dolichyl-phosphate + UDP-glucose => UDP + dolichyl-D-glucosyl-phosphate | cytosol | 2.4.1.117 | ALG5 | 8280060
Dolichyl Beta-D-Glucosyl Phosphate Flippase (Liver) | dolichyl-D-glucosyl-phosphate [cytosol] => dolichyl-D-glucosyl-phosphate [endoplasmic reticulum] | several | - | - | 12137737
MAR07279 | dolichyl-D-glucosyl-phosphate + G00007 => dolichyl-phosphate + G10598 + H+ | endoplasmic reticulum | 2.4.1.267 | ALG6 | -
MAR07278 | dolichyl-phosphate + UDP-glucose => dolichyl-D-glucosyl-phosphate + UDP | endoplasmic reticulum | 2.4.1.117 | ALG5 | -
MAR07280 | dolichyl-D-glucosyl-phosphate + G10598 => dolichyl-phosphate + G10599 + H+ | endoplasmic reticulum | 2.4.1.265 | ALG8 | -
MAR07281 | dolichyl-D-glucosyl-phosphate + G10599 => (Glc)3 (GlcNAc)2 (Man)9 (PP-Dol)1 + dolichyl-phosphate + H+ | endoplasmic reticulum | 2.4.1.256 | ALG10 or ALG10B or ALG8 | -
MAR07285 | (Glc)3 (GlcNAc)2 (Man)9 (PP-Dol)1 + [protein]-L-asparagine => (alpha-D-Glucosyl)3-(alpha-D-mannosyl)8-beta-D-mannosyl-diacetylchitobiosyl-L-asparagine (protein) + dolichyl-diphosphate + H+ | endoplasmic reticulum | 2.4.99.18 | (RPN2 and DAD1 and STT3A and RPN1 and DDOST) or (TUSC3 and RPN2 and DAD1 and STT3B and RPN1 and DDOST) | -
MAR07286 | (alpha-D-Glucosyl)3-(alpha-D-mannosyl)8-beta-D-mannosyl-diacetylchitobiosyl-L-asparagine (protein) + H2O => (alpha-D-Glucosyl)2-(alpha-D-mannosyl)8-beta-D-mannosyl-diacetylchitobiosyl-L-asparagine (protein) + glucose | endoplasmic reticulum | 3.2.1.106 | MOGS | -
MAR07287 | (alpha-D-Glucosyl)2-(alpha-D-mannosyl)8-beta-D-mannosyl-diacetylchitobiosyl-L-asparagine (protein) + H2O => (alpha-D-Glucosyl)-(alpha-D-mannosyl)8-beta-D-mannosyl-diacetylchitobiosyl-L-asparagine (protein) + glucose | endoplasmic reticulum | 3.2.1.84 | GANAB | -
MAR07288 | (alpha-D-Glucosyl)-(alpha-D-mannosyl)8-beta-D-mannosyl-diacetylchitobiosyl-L-asparagine (protein) + H2O => glucosyl-(alpha-D-mannosyl)7-beta-D-mannosyl-diacetylchitobiosyl-L-asparagine, isoform C (protein) + mannose | endoplasmic reticulum | - | - | - Closed in the default model.
MAR07291 | glucosyl-(alpha-D-mannosyl)7-beta-D-mannosyl-diacetylchitobiosyl-L-asparagine, isoform C (protein) + H2O => glucosyl-(alpha-D-mannosyl)6-beta-D-mannosyl-diacetylchitobiosyl-L-asparagine (protein) + mannose | endoplasmic reticulum | 3.2.1.113 | MAN1A1 or MAN1C1 or MAN1B1 or MAN1A2 | - Closed in the default model.
MAR07289 | (alpha-D-Glucosyl)-(alpha-D-mannosyl)8-beta-D-mannosyl-diacetylchitobiosyl-L-asparagine (protein) + H2O => glucosyl-(alpha-D-mannosyl)7-beta-D-mannosyl-diacetylchitobiosyl-L-asparagine, isoform B (protein) + mannose | endoplasmic reticulum | 3.2.1.113 | MAN1A1 or MAN1C1 or MAN1B1 or MAN1A2 | -
MAR07292 | glucosyl-(alpha-D-mannosyl)7-beta-D-mannosyl-diacetylchitobiosyl-L-asparagine, isoform B (protein) + H2O => glucosyl-(alpha-D-mannosyl)6-beta-D-mannosyl-diacetylchitobiosyl-L-asparagine (protein) + mannose | endoplasmic reticulum | - | - | -
MAR07290 | (alpha-D-Glucosyl)-(alpha-D-mannosyl)8-beta-D-mannosyl-diacetylchitobiosyl-L-asparagine (protein) + H2O => (alpha-D-mannosyl)8-beta-D-mannosyl-diacetylchitobiosyl-L-asparagine (protein) + glucose | endoplasmic reticulum | - | - | - Closed in the default model.
MAR07293 | (alpha-D-mannosyl)8-beta-D-mannosyl-diacetylchitobiosyl-L-asparagine (protein) + H2O => (alpha-D-mannosyl)7-beta-D-mannosyl-diacetylchitobiosyl-L-asparagine, isoform B (protein) + mannose | endoplasmic reticulum | 3.2.1.113 | MAN1A1 or MAN1C1 or MAN1B1 or MAN1A2 | - Closed in the default model.
MAR08691 | dolichyl-diphosphate + H2O => dolichyl-phosphate + H+ + Pi | endoplasmic reticulum | - | DOLPP1 | -
MAR08692 | dolichyl-D-glucosyl-phosphate + H2O => dolichyl-phosphate + glucose + H+ | endoplasmic reticulum | - | - | - Closed in the default model.
MAR07275 | dolichyl-phosphate-D-mannose + G10595 => dolichyl-phosphate + G10596 + H+ | endoplasmic reticulum | 2.4.1.259 | (DPM1 and DPM2 and DPM3) or ALG9 | -
MAR07276 | dolichyl-phosphate-D-mannose + G10596 => dolichyl-phosphate + G10597 + H+ | endoplasmic reticulum | 2.4.1.260 | ALG12 or ALG3 | -
MAR07277 | dolichyl-phosphate-D-mannose + G10597 => dolichyl-phosphate + G00007 + H+ | endoplasmic reticulum | 2.4.1.261 | ALG9 | -
MAR07301 | (alpha-D-Glucosyl)3-(alpha-D-mannosyl)8-beta-D-mannosyl-diacetylchitobiosyl-L-asparagine (protein) + 4 H2O => (alpha-D-mannosyl)7-beta-D-mannosyl-diacetylchitobiosyl-L-asparagine, isoform A (protein) + 3 glucose + mannose | Golgi apparatus | - | - | - Closed in the default model.
MAR07310 | (alpha-D-mannosyl)7-beta-D-mannosyl-diacetylchitobiosyl-L-asparagine, isoform A (protein) + H2O => (alpha-D-mannosyl)6-beta-D-mannosyl-diacetylchitobiosyl-L-asparagine (protein) (A) + mannose | Golgi apparatus | 3.2.1.113 | MAN1A1 or MAN1C1 or MAN1B1 or MAN1A2 | - Closed in the default model.
MAR07315 | (alpha-D-mannosyl)6-beta-D-mannosyl-diacetylchitobiosyl-L-asparagine (protein) (A) + H2O => (alpha-D-mannosyl)5-beta-D-mannosyl-diacetylchitobiosyl-L-asparagine (protein) (C) + mannose | Golgi apparatus | 3.2.1.113 | MAN1A1 or MAN1C1 or MAN1B1 or MAN1A2 | - Closed in the default model.
MAR07320 | (alpha-D-mannosyl)5-beta-D-mannosyl-diacetylchitobiosyl-L-asparagine (protein) (C) + H2O => (alpha-D-mannosyl)4-beta-D-mannosyl-diacetylchitobiosyl-L-asparagine (protein) + mannose | Golgi apparatus | 3.2.1.113 | MAN1A1 or MAN1C1 or MAN1B1 or MAN1A2 | - Closed in the default model.
MAR07323 | (alpha-D-mannosyl)4-beta-D-mannosyl-diacetylchitobiosyl-L-asparagine (protein) + UDP-N-acetylglucosamine => H+ + nm4masn + UDP | Golgi apparatus | 2.4.1.101 | MGAT1 | -
MAR07324 | 2 H2O + nm4masn => 2 mannose + nm2masn | Golgi apparatus | 3.2.1.114 | MAN2A1 or MAN2A2 | -
MAR07325 | nm2masn + UDP-N-acetylglucosamine => H+ + n2m2masn + UDP | Golgi apparatus | 2.4.1.143 | MGAT2 | -
MAR07326 | n2m2masn + UDP-N-acetylglucosamine => H+ + n2m2nmasn + UDP | Golgi apparatus | 2.4.1.144 | MGAT3 | -
MAR07327 | n2m2masn + UDP-N-acetylglucosamine => G00020 + H+ + UDP | Golgi apparatus | 2.4.1.145 | MGAT4A or MGAT4B or MGAT4C | - Closed in the default model.
MAR07328 | G00020 + UDP-N-acetylglucosamine => G00021 + H+ + UDP | Golgi apparatus | 2.4.1.155 | MGAT5 | - Closed in the default model.
MAR07329 | G00021 + UDP-N-acetylglucosamine => G00022 + H+ + UDP | Golgi apparatus | 2.4.1.201 | MGAT4C | 10570912 Closed in the default model.
MAR07332 | GDP-L-fucose + n2m2masn => fn2m2masn + GDP + H+ | Golgi apparatus | 2.4.1.68 | FUT8 | - Closed in the default model.
MAR07333 | fn2m2masn + 2 UDP-galactose => 2 H+ + l2fn2m2masn + 2 UDP | Golgi apparatus | 2.4.1.38 | B4GALT1 or B4GALT2 or B4GALT5 or B4GALT3 | - Closed in the default model.
MAR07334 | 2 CMP-N-acetylneuraminate + l2fn2m2masn => 2 CMP + 2 H+ + PA6 | Golgi apparatus | 2.4.99.1 | ST6GAL1 or ST6GAL2 | - Closed in the default model.
MAR08693 | n2m2masn + UDP-N-acetylglucosamine => H+ + n3m2masn + UDP | Golgi apparatus | 2.4.1.145 | MGAT4A or MGAT4B or MGAT4C | - Closed in the default model.
MAR08694 | n3m2masn + UDP-N-acetylglucosamine => H+ + n4m2masn + UDP | Golgi apparatus | 2.4.1.155 | MGAT5 | - Closed in the default model.
MAR08695 | n4m2masn + UDP-N-acetylglucosamine => H+ + n5m2masn + UDP | Golgi apparatus | - | - | - Closed in the default model.
MAR07313 | (alpha-D-mannosyl)7-beta-D-mannosyl-diacetylchitobiosyl-L-asparagine, isoform A (protein) + H2O => (alpha-D-mannosyl)6-beta-D-mannosyl-diacetylchitobiosyl-L-asparagine (protein) (C) + mannose | Golgi apparatus | 3.2.1.113 | MAN1A1 or MAN1C1 or MAN1B1 or MAN1A2 | - Closed in the default model.
MAR07319 | (alpha-D-mannosyl)6-beta-D-mannosyl-diacetylchitobiosyl-L-asparagine (protein) (C) + H2O => (alpha-D-mannosyl)5-beta-D-mannosyl-diacetylchitobiosyl-L-asparagine (protein) (C) + mannose | Golgi apparatus | 3.2.1.113 | MAN1A1 or MAN1C1 or MAN1B1 or MAN1A2 | - Closed in the default model.
MAR07302 | (alpha-D-Glucosyl)2-(alpha-D-mannosyl)8-beta-D-mannosyl-diacetylchitobiosyl-L-asparagine (protein) + 3 H2O => (alpha-D-mannosyl)7-beta-D-mannosyl-diacetylchitobiosyl-L-asparagine, isoform A (protein) + 2 glucose + mannose | Golgi apparatus | - | - | - Closed in the default model.
MAR07303 | (alpha-D-Glucosyl)-(alpha-D-mannosyl)8-beta-D-mannosyl-diacetylchitobiosyl-L-asparagine (protein) + 2 H2O => (alpha-D-mannosyl)7-beta-D-mannosyl-diacetylchitobiosyl-L-asparagine, isoform A (protein) + glucose + mannose | Golgi apparatus | - | - | - Closed in the default model.
MAR07304 | glucosyl-(alpha-D-mannosyl)7-beta-D-mannosyl-diacetylchitobiosyl-L-asparagine, isoform C (protein) + 2 H2O => (alpha-D-mannosyl)6-beta-D-mannosyl-diacetylchitobiosyl-L-asparagine (protein) (C) + glucose + mannose | Golgi apparatus | - | - | - Closed in the default model.
MAR07305 | glucosyl-(alpha-D-mannosyl)7-beta-D-mannosyl-diacetylchitobiosyl-L-asparagine, isoform B (protein) + 2 H2O => (alpha-D-mannosyl)6-beta-D-mannosyl-diacetylchitobiosyl-L-asparagine (protein) (B2) + glucose + mannose | Golgi apparatus | - | - | - Closed in the default model.
MAR07317 | (alpha-D-mannosyl)6-beta-D-mannosyl-diacetylchitobiosyl-L-asparagine (protein) (B2) + H2O => (alpha-D-mannosyl)5-beta-D-mannosyl-diacetylchitobiosyl-L-asparagine (protein) (B1) + mannose | Golgi apparatus | 3.2.1.113 | MAN1A1 or MAN1C1 or MAN1B1 or MAN1A2 | - Closed in the default model.
MAR07321 | (alpha-D-mannosyl)5-beta-D-mannosyl-diacetylchitobiosyl-L-asparagine (protein) (B1) + H2O => (alpha-D-mannosyl)4-beta-D-mannosyl-diacetylchitobiosyl-L-asparagine (protein) + mannose | Golgi apparatus | 3.2.1.113 | MAN1A1 or MAN1C1 or MAN1B1 or MAN1A2 | -
MAR07318 | (alpha-D-mannosyl)6-beta-D-mannosyl-diacetylchitobiosyl-L-asparagine (protein) (B2) + H2O => (alpha-D-mannosyl)5-beta-D-mannosyl-diacetylchitobiosyl-L-asparagine (protein) (B2) + mannose | Golgi apparatus | 3.2.1.113 | MAN1A1 or MAN1C1 or MAN1B1 or MAN1A2 | - Closed in the default model.
MAR07322 | (alpha-D-mannosyl)5-beta-D-mannosyl-diacetylchitobiosyl-L-asparagine (protein) (B2) + H2O => (alpha-D-mannosyl)4-beta-D-mannosyl-diacetylchitobiosyl-L-asparagine (protein) + mannose | Golgi apparatus | 3.2.1.113 | MAN1A1 or MAN1C1 or MAN1B1 or MAN1A2 | - Closed in the default model.
MAR07306 | glucosyl-(alpha-D-mannosyl)6-beta-D-mannosyl-diacetylchitobiosyl-L-asparagine (protein) + 2 H2O => (alpha-D-mannosyl)5-beta-D-mannosyl-diacetylchitobiosyl-L-asparagine (protein) (B1) + glucose + mannose | Golgi apparatus | - | - | -
MAR07308 | (alpha-D-mannosyl)8-beta-D-mannosyl-diacetylchitobiosyl-L-asparagine (protein) + H2O => (alpha-D-mannosyl)7-beta-D-mannosyl-diacetylchitobiosyl-L-asparagine, isoform A (protein) + mannose | Golgi apparatus | 3.2.1.113 | MAN1A1 or MAN1C1 or MAN1B1 or MAN1A2 | - Closed in the default model.
MAR07309 | (alpha-D-mannosyl)8-beta-D-mannosyl-diacetylchitobiosyl-L-asparagine (protein) + H2O => (alpha-D-mannosyl)7-beta-D-mannosyl-diacetylchitobiosyl-L-asparagine, isoform C (protein) + mannose | Golgi apparatus | 3.2.1.113 | MAN1A1 or MAN1C1 or MAN1B1 or MAN1A2 | - Closed in the default model.
MAR07314 | (alpha-D-mannosyl)7-beta-D-mannosyl-diacetylchitobiosyl-L-asparagine, isoform C (protein) + H2O => (alpha-D-mannosyl)6-beta-D-mannosyl-diacetylchitobiosyl-L-asparagine (protein) (C) + mannose | Golgi apparatus | 3.2.1.113 | MAN1A1 or MAN1C1 or MAN1B1 or MAN1A2 | - Closed in the default model.
MAR07311 | (alpha-D-mannosyl)7-beta-D-mannosyl-diacetylchitobiosyl-L-asparagine, isoform B (protein) + H2O => (alpha-D-mannosyl)6-beta-D-mannosyl-diacetylchitobiosyl-L-asparagine (protein) (B1) + mannose | Golgi apparatus | 3.2.1.113 | MAN1A1 or MAN1C1 or MAN1B1 or MAN1A2 | - Closed in the default model.
MAR07316 | (alpha-D-mannosyl)6-beta-D-mannosyl-diacetylchitobiosyl-L-asparagine (protein) (B1) + H2O => (alpha-D-mannosyl)5-beta-D-mannosyl-diacetylchitobiosyl-L-asparagine (protein) (B1) + mannose | Golgi apparatus | 3.2.1.113 | MAN1A1 or MAN1C1 or MAN1B1 or MAN1A2 | - Closed in the default model.
MAR07312 | (alpha-D-mannosyl)7-beta-D-mannosyl-diacetylchitobiosyl-L-asparagine, isoform B (protein) + H2O => (alpha-D-mannosyl)6-beta-D-mannosyl-diacetylchitobiosyl-L-asparagine (protein) (B2) + mannose | Golgi apparatus | 3.2.1.113 | MAN1A1 or MAN1C1 or MAN1B1 or MAN1A2 | - Closed in the default model.
MAR07580 | H2O + PA6 => 6-deoxy-L-galactose + de-Fuc form of PA6 | extracellular | 3.2.1.51 | FUCA2 or FUCA1 | -
MAR07582 | H2O + PA6 => 6-deoxy-L-galactose + de-Fuc form of PA6 | lysosome | 3.2.1.51 | FUCA2 or FUCA1 | -
MAR07574 | de-Fuc form of PA6 + H2O => [protein]-L-asparagine + de-Fuc form of PA6 (wo peptide linkage) | lysosome | 3.5.1.26 | AGA | -
MAR07575 | de-Fuc form of PA6 (wo peptide linkage) + H2O => de-Fuc, GlcNAc removed PA6 (wo peptide linkage) + N-acetylglucosamine | lysosome | 3.2.1.96 | ENGASE | -
MAR07576 | de-Fuc, GlcNAc removed PA6 (wo peptide linkage) + 2 H2O => l2n2m2mn + 2 N-acetylneuraminate | lysosome | 3.4.16.5, 3.2.1.18, 3.2.1.23 | CTSA or NEU2 or NEU3 or GLB1 or NEU4 or NEU1 | -
MAR07577 | 2 H2O + l2n2m2mn => 2 galactose + n2m2mn | lysosome | 3.1.6.4, 3.2.1.18, 3.2.1.23, 3.4.16.5 | CTSA and GALNS and GLB1 and NEU1 | -
MAR07578 | 2 H2O + n2m2mn => (alpha-D-mannosyl)2-beta-D-mannosyl-N-acetylglucosamine + 2 N-acetylglucosamine | lysosome | 3.2.1.52 | HEXB or HEXD or HEXA | -
MAR07428 | (alpha-D-mannosyl)2-beta-D-mannosyl-N-acetylglucosamine + 2 H2O => beta-1,4-mannose-N-acetylglucosamine + 2 mannose | lysosome | 3.2.1.24 | MAN2B2 or MAN2B1 or MAN2C1 | -
MAR07429 | beta-1,4-mannose-N-acetylglucosamine + H2O => mannose + N-acetylglucosamine | lysosome | 3.2.1.25 | MANBA | -
MAR07585 | H2O + n2m2nmasn => [protein]-L-asparagine + n2m2nm | lysosome | 3.5.1.26 | AGA | - Closed in the default model.
MAR07586 | H2O + n2m2nm => n2m2nmn + N-acetylglucosamine | lysosome | - | ENGASE | - Closed in the default model.
MAR07587 | 3 H2O + n2m2nmn => (alpha-D-mannosyl)2-beta-D-mannosyl-N-acetylglucosamine + 3 N-acetylglucosamine | lysosome | 3.2.1.52 | HEXB or HEXD or HEXA | - Closed in the default model.
MAR01532 | PPi + trans,trans,cis-geranyl-geranyl-pp <=> dimethylallyl-PP + farnesyl-PP | cytosol | 2.5.1.10 | GGPS1 or FDPS | 9741684, 9054372
Farnesyltranstransferase (Trans, Trans, Cis-Geranylgeranyl Diphosphate-Generating) | farnesyl-PP + isopentenyl-pPP => PPi + trans,trans,cis-geranyl-geranyl-pp | cytosol | 6.3.2.17 | - | -
MAR07254 | 16 isopentenyl-pPP + trans,trans,cis-geranyl-geranyl-pp => dehydrodolichol-diphosphate + 16 PPi | cytosol | 2.5.1.87 | DHDDS | - Closed in the default model.
MAR07258 | dehydrodolichol-diphosphate + H2O => dehydrodolichol-phosphate + H+ + Pi | cytosol | - | - | - Closed in the default model.
MAR07259 | dehydrodolichol-phosphate + H2O => dehydrodolichol + Pi | cytosol | - | - | - Closed in the default model.
MAR07260 | dehydrodolichol + H+ + NADPH => dolichol + NADP+ | cytosol | - | - | - Closed in the default model.